Cardiolipin Biosynthesis CL(16:1(9Z)/22:5(7Z,10Z,13Z,16Z,19Z)/22:6(4Z,7Z,10Z,13Z,16Z,19Z)/22:5(7Z,10Z,13Z,16Z,19Z)) (SMP0027894, PW028771)

Organism: Homo sapiens
Category: Metabolic

Steps:
1. NADH + Dihydroxyacetone phosphate + Hydrogen Ion => NAD + Glycerol 3-phosphate; catalysed by Glycerol-3-phosphate dehydrogenase [NAD(+)], cytoplasmic (GPD1)
2. Palmitoleyl-CoA + Glycerol 3-phosphate => Coenzyme A + LPA(16:1(9Z)/0:0); catalysed by Glycerol-3-phosphate acyltransferase 1, mitochondrial (GPAM)
3. Clupanodonoyl-CoA + LPA(16:1(9Z)/0:0) => Coenzyme A + PA(16:1(9Z)/22:5(7Z,10Z,13Z,16Z,19Z)); catalysed by 1-acyl-sn-glycerol-3-phosphate acyltransferase epsilon (AGPAT5)
4. PA(16:1(9Z)/22:5(7Z,10Z,13Z,16Z,19Z)) + Cytidine triphosphate => Pyrophosphate + CDP-DG(16:1(9Z)/22:5(7Z,10Z,13Z,16Z,19Z)); catalysed by Phosphatidate cytidylyltransferase 2 (CDS2); EC 2.7.7.41
5. Glycerol 3-phosphate + CDP-DG(16:1(9Z)/22:5(7Z,10Z,13Z,16Z,19Z)) => Cytidine monophosphate + PGP(16:1(9Z)/22:5(7Z,10Z,13Z,16Z,19Z)); catalysed by CDP-diacylglycerol--glycerol-3-phosphate 3-phosphatidyltransferase, mitochondrial (PGS1); EC 2.7.8.5
6. PGP(16:1(9Z)/22:5(7Z,10Z,13Z,16Z,19Z)) + Water => PG(16:1(9Z)/22:5(7Z,10Z,13Z,16Z,19Z)) + Phosphate; catalysed by Phosphatidylglycerophosphatase and protein-tyrosine phosphatase 1 (PTPMT1)
7. PG(16:1(9Z)/22:5(7Z,10Z,13Z,16Z,19Z)) + CDP-DG(22:6(4Z,7Z,10Z,13Z,16Z,19Z)/22:5(7Z,10Z,13Z,16Z,19Z)) => Cytidine monophosphate + CL(16:1(9Z)/22:5(7Z,10Z,13Z,16Z,19Z)/22:6(4Z,7Z,10Z,13Z,16Z,19Z)/22:5(7Z,10Z,13Z,16Z,19Z)); catalysed by Cardiolipin synthase (CRLS1)

Linked pathways:
Glycolysis via Dihydroxyacetone phosphate

Proteins:
Phosphatidate cytidylyltransferase 2 (CDS2, O95674); Cardiolipin synthase (CRLS1, Q9UJA2); CDP-diacylglycerol--glycerol-3-phosphate 3-phosphatidyltransferase, mitochondrial (PGS1, Q32NB8); Glycerol-3-phosphate acyltransferase 1, mitochondrial (GPAM, Q9HCL2); Glycerol-3-phosphate dehydrogenase [NAD(+)], cytoplasmic (GPD1, P21695); Phosphatidylglycerophosphatase and protein-tyrosine phosphatase 1 (PTPMT1, Q8WUK0); 1-acyl-sn-glycerol-3-phosphate acyltransferase epsilon (AGPAT5, Q9NUQ2)

Metabolites:
CDP-DG(16:1(9Z)/22:5(7Z,10Z,13Z,16Z,19Z)); CDP-DG(22:6(4Z,7Z,10Z,13Z,16Z,19Z)/22:5(7Z,10Z,13Z,16Z,19Z)); CL(16:1(9Z)/22:5(7Z,10Z,13Z,16Z,19Z)/22:6(4Z,7Z,10Z,13Z,16Z,19Z)/22:5(7Z,10Z,13Z,16Z,19Z)); Clupanodonoyl-CoA; Coenzyme A; Cytidine monophosphate; Cytidine triphosphate; Dihydroxyacetone phosphate; Glycerol 3-phosphate; Hydrogen Ion; LPA(16:1(9Z)/0:0); NAD; NADH; PA(16:1(9Z)/22:5(7Z,10Z,13Z,16Z,19Z)); PG(16:1(9Z)/22:5(7Z,10Z,13Z,16Z,19Z)); PGP(16:1(9Z)/22:5(7Z,10Z,13Z,16Z,19Z)); Palmitoleyl-CoA; Phosphate; Pyrophosphate; Water

Summary:
Cardiolipin (CL) is an important component of the inner mitochondrial membrane where it constitutes about 20% of the total lipid composition. It is essential for the optimal function of numerous enzymes that are involved in mitochondrial energy metabolism. (Wikipedia) Cardiolipin biosynthesis occurs mainly in the mitochondria, but there also exists an alternative synthesis route for CDP-diacylglycerol that takes place in the endoplasmic reticulum. This second route may supplement this pathway. All membrane-localized enzymes are coloured dark green in the image. First, dihydroxyacetone phosphate (or glycerone phosphate) from glycolysis is used by the cytosolic enzyme glycerol-3-phosphate dehydrogenase [NAD(+)] to synthesize sn-glycerol 3-phosphate. Second, the mitochondrial outer membrane enzyme glycerol-3-phosphate acyltransferase esterifies an acyl-group to the sn-1 position of sn-glycerol 3-phosphate to form 1-acyl-sn-glycerol 3-phosphate (lysophosphatidic acid or LPA). Third, the enzyme 1-acyl-sn-glycerol-3-phosphate acyltransferase converts LPA into phosphatidic acid (PA or 1,2-diacyl-sn-glycerol 3-phosphate) by esterifying an acyl-group to the sn-2 position of the glycerol backbone. PA is then transferred to the inner mitochondrial membrane to continue cardiolipin synthesis. Fourth, magnesium-dependent phosphatidate cytidylyltransferase catalyzes the conversion of PA into CDP-diacylglycerol. Fifth, CDP-diacylglycerol--glycerol-3-phosphate 3-phosphatidyltransferase synthesizes phosphatidylglycerophosphate (PGP). Sixth, phosphatidylglycerophosphatase and protein-tyrosine phosphatase dephosphorylates PGP to form phosphatidylglycerol (PG). Last, cardiolipin synthase catalyzes the synthesis of cardiolipin by transferring a phosphatidyl group from a second CDP-diacylglycerol to PG. It requires a divalent metal cation cofactor.

References:
PMID 16678169, PMID 21173190, PMID 22409430, PMID 18238778, PMID 16460752, PMID 24549054, PMID 7772607, PMID 14702039, PMID 17974005